AGORA2 Bacillus cereus HuA2 4: Starch and sucrose metabolism
Organism: Bacillus cereus HuA2 4
23 reactions and 23 genes.

reaction | equation | compartment | EC | gene rule | PMID
Alpha-Amylase, Extracellular (Strch1 -> Strch2) | 8 H2O + starch, structure 1 (1,6-{7[1,4-Glc], 4[1,4-Glc]}) -> 8 D-glucose + starch, structure 2 (1,6-{2[1,4-Glc], [1,4-Glc]}) | extracellular space | - | - | -
Oligo-1, 6-Glucosidase (Strch2 ->Strch3), Extracellular | H2O + starch, structure 2 (1,6-{2[1,4-Glc], [1,4-Glc]}) -> D-glucose + Maltose | extracellular space | - | - | -
Alpha-Amylase, Extracellular (Glygn2 -> Glygn4) | glycogen, structure 2 (glycogenin-1,6-{7[1,4-Glc], 4[1,4-Glc]}) + 8 H2O -> 8 D-glucose + glycogen, structure 4 (glycogenin-1,6-{2[1,4-Glc], [1,4-Glc]}) | extracellular space | - | - | -
Oligo-1, 6-Glucosidase (Glygn4 -> Glygn5), Extracellular | glycogen, structure 4 (glycogenin-1,6-{2[1,4-Glc], [1,4-Glc]}) + H2O -> D-glucose + glycogen, structure 5 (glycogenin-2[1,4-Glc]) | extracellular space | - | - | -
Glucoamylase, Extracellular (Glygn5 -> Malt) | glycogen, structure 5 (glycogenin-2[1,4-Glc]) + H2O -> Tyr-194 of apo-glycogenin protein (primer for glycogen synthesis) + Maltose | extracellular space | - | - | -
1,4-beta-D-Glucan glucohydrolase | cellobiose + H2O -> 2 D-glucose | cytosol | 3.2.1.21 | IG7_RS14035 or IG7_RS17205 or IG7_RS04150 | -
beta-glucosidase (methyl-alpha-D-glucoside) | H2O + alpha-Methyl-D-glucoside <-> D-glucose + methanol | cytosol | 3.2.1.21 | IG7_RS17205 or IG7_RS14035 or IG7_RS04150 | -
beta-glucosidase | H2O + beta-Methylglucoside <-> D-glucose + methanol | cytosol | 3.2.1.21 | IG7_RS04150 or IG7_RS17205 or IG7_RS14035 | -
Sucrose:sucrose 1F-beta-D-fructosyltransferase | 2 Sucrose <-> 1F-beta-D-Fructosylsucrose + D-glucose | cytosol | - | WP_002015597.1 or WP_002140337.1 or IG7_RS02360 or IG7_RS22030 | -
Maltodextrin glucosidase (dextrin) | Dextrin + 5 H2O -> 6 D-glucose | cytosol | 3.2.1.20 | WP_002142990.1 or WP_002140237.1 or IG7_RS18750 | -
glycogen synthase (ADPGlc) | ADP alpha-D-glucoside(2-) -> ADP + Glycogen + H+ | cytosol | 2.4.1.21 | IG7_RS23005 | -
glycogen phosphorylase | Glycogen + phosphate -> D-Glucose 1-phosphate | cytosol | - | WP_002015802.1 or IG7_RS23000 | -
3 phospho D glyceroyl phosphate alpha D glucose 1 phosphate 6 phosphotransferase | 3-Phospho-D-glyceroyl phosphate + D-Glucose 1-phosphate -> 3-Phospho-D-glycerate + Alpha-D-Glucose 1,6-bisphosphate | cytosol | - | IG7_RS21560 | -
D Glucose 1 phosphate D glucose 1 phosphate 6 phosphotransferase irreversible | 2 D-Glucose 1-phosphate + H+ -> Alpha-D-Glucose 1,6-bisphosphate + D-glucose | cytosol | - | WP_033716311.1 or WP_002143555.1 | -
Isomaltose 6-alpha-D-glucanohydrolase | H2O + Isomaltose, Brachiose -> 2 D-glucose | cytosol | 3.2.1.10 | WP_002142990.1 or WP_002140237.1 or IG7_RS18750 | -
Maltodextrin glucosidase (maltoheptaose) | H2O + maltoheptaose -> D-glucose + Maltohexaose | cytosol | 3.2.1.1 | WP_002140237.1 or WP_002142990.1 or IG7_RS18750 | -
Maltodextrin glucosidase (maltohexaose) | H2O + Maltohexaose -> D-glucose + maltopentaose | cytosol | 3.2.1.1 | IG7_RS18750 or WP_002140237.1 or WP_002142990.1 | -
Maltodextrin glucosidase (maltopentaose) | H2O + maltopentaose -> D-glucose + Maltotetraose | cytosol | 3.2.1.1 | WP_002140237.1 or WP_002142990.1 or IG7_RS18750 | -
Maltodextrin glucosidase (maltotetraose) | H2O + Maltotetraose -> D-glucose + maltotriose | cytosol | 3.2.1.1 | IG7_RS18750 or WP_002142990.1 or WP_002140237.1 | -
Maltodextrin Glucosidase (Maltotriose) | H2O + maltotriose -> D-glucose + Maltose | cytosol | 3.2.1.20 | WP_002140237.1 or WP_002142990.1 or IG7_RS18750 | -
Alpha-Glucosidase | H2O + Maltose -> 2 D-glucose | cytosol | 3.2.1.20 | (IG7_RS18750 or WP_002142990.1 or WP_002140237.1) or IG7_RS01510 | -
maltose O-acetyltransferase | Acetyl-CoA + Maltose <-> Acetyl-maltose + CoA | cytosol | 2.3.1.79 | (WP_002143401.1 or IG7_RS15340 or WP_002033363.1 or IG7_RS21890) or IG7_RS11815 | -
trehalose-6-phosphate hydrolase | H2O + alpha,alpha-Trehalose 6-phosphate -> D-Glucose 6-phosphate + D-glucose | cytosol | 3.2.1.93 | IG7_RS02525 | -

Genes: IG7_RS14035, IG7_RS17205, IG7_RS04150, WP_002142990.1, WP_002140237.1, IG7_RS18750, IG7_RS21560, WP_033716311.1, WP_002143555.1, WP_002015802.1, IG7_RS23000, IG7_RS23005, IG7_RS01510, WP_002143401.1, IG7_RS15340, WP_002033363.1, IG7_RS21890, IG7_RS11815, WP_002015597.1, WP_002140337.1, IG7_RS02360, IG7_RS22030, IG7_RS02525